Cardiolipin Biosynthesis CL(i-13:0/a-13:0/a-17:0/i-12:0) (SMP0055322, PW056239)

Organism: Homo sapiens
Category: Disease

Reactions and transport:
1. NADH + Dihydroxyacetone phosphate + Hydrogen Ion => NAD + Glycerol 3-phosphate; catalyst: Glycerol-3-phosphate dehydrogenase [NAD(+)], cytoplasmic (GPD1)
2. Isotridecanoyl-CoA + Glycerol 3-phosphate => Coenzyme A + LPA(i-13:0/0:0); catalyst: Glycerol-3-phosphate acyltransferase 1, mitochondrial (GPAM)
3. Anteisotridecanoyl-CoA + LPA(i-13:0/0:0) => Coenzyme A + PA(i-13:0/a-13:0); catalyst: 1-acyl-sn-glycerol-3-phosphate acyltransferase epsilon (AGPAT5)
4. Cytidine triphosphate + PA(i-13:0/a-13:0) => CDP-DG(i-13:0/a-13:0) + Pyrophosphate; catalyst: Phosphatidate cytidylyltransferase 2 (CDS2); EC 2.7.7.41
5. CDP-DG(i-13:0/a-13:0) + Glycerol 3-phosphate => Cytidine monophosphate + PGP(i-13:0/a-13:0); catalyst: CDP-diacylglycerol--glycerol-3-phosphate 3-phosphatidyltransferase, mitochondrial (PGS1); EC 2.7.8.5
6. PGP(i-13:0/a-13:0) + Water => PG(i-13:0/a-13:0) + Phosphate; catalyst: Phosphatidylglycerophosphatase and protein-tyrosine phosphatase 1 (PTPMT1)
7. PG(i-13:0/a-13:0) + CDP-DG(a-17:0/i-12:0) => Cytidine monophosphate + CL(i-13:0/a-13:0/a-17:0/i-12:0); catalyst: Cardiolipin synthase (CRLS1)

Linked pathways:
Glycolysis via Dihydroxyacetone phosphate

Proteins:
Phosphatidate cytidylyltransferase 2 (CDS2, O95674); Cardiolipin synthase (CRLS1, Q9UJA2); CDP-diacylglycerol--glycerol-3-phosphate 3-phosphatidyltransferase, mitochondrial (PGS1, Q32NB8); Glycerol-3-phosphate acyltransferase 1, mitochondrial (GPAM, Q9HCL2); Glycerol-3-phosphate dehydrogenase [NAD(+)], cytoplasmic (GPD1, P21695); Phosphatidylglycerophosphatase and protein-tyrosine phosphatase 1 (PTPMT1, Q8WUK0); 1-acyl-sn-glycerol-3-phosphate acyltransferase epsilon (AGPAT5, Q9NUQ2)

Metabolites:
Anteisotridecanoyl-CoA; CDP-DG(a-17:0/i-12:0); CDP-DG(i-13:0/a-13:0); CL(i-13:0/a-13:0/a-17:0/i-12:0); Coenzyme A; Cytidine monophosphate; Cytidine triphosphate; Dihydroxyacetone phosphate; Glycerol 3-phosphate; Hydrogen Ion; Isotridecanoyl-CoA; LPA(i-13:0/0:0); NAD; NADH; PA(i-13:0/a-13:0); PG(i-13:0/a-13:0); PGP(i-13:0/a-13:0); Phosphate; Pyrophosphate; Water

Summary:
Cardiolipin (CL) is an important component of the inner mitochondrial membrane where it constitutes about 20% of the total lipid composition. It is essential for the optimal function of numerous enzymes that are involved in mitochondrial energy metabolism. (Wikipedia) Cardiolipin biosynthesis occurs mainly in the mitochondria, but there also exists an alternative synthesis route for CDP-diacylglycerol that takes place in the endoplasmic reticulum. This second route may supplement this pathway. All membrane-localized enzymes are coloured dark green in the image. First, dihydroxyacetone phosphate (or glycerone phosphate) from glycolysis is used by the cytosolic enzyme glycerol-3-phosphate dehydrogenase [NAD(+)] to synthesize sn-glycerol 3-phosphate. Second, the mitochondrial outer membrane enzyme glycerol-3-phosphate acyltransferase esterifies an acyl-group to the sn-1 position of sn-glycerol 3-phosphate to form 1-acyl-sn-glycerol 3-phosphate (lysophosphatidic acid or LPA). Third, the enzyme 1-acyl-sn-glycerol-3-phosphate acyltransferase converts LPA into phosphatidic acid (PA or 1,2-diacyl-sn-glycerol 3-phosphate) by esterifying an acyl-group to the sn-2 position of the glycerol backbone. PA is then transferred to the inner mitochondrial membrane to continue cardiolipin synthesis. Fourth, magnesium-dependent phosphatidate cytidylyltransferase catalyzes the conversion of PA into CDP-diacylglycerol. Fifth, CDP-diacylglycerol--glycerol-3-phosphate 3-phosphatidyltransferase synthesizes phosphatidylglycerophosphate (PGP). Sixth, phosphatidylglycerophosphatase and protein-tyrosine phosphatase dephosphorylates PGP to form phosphatidylglycerol (PG). Last, cardiolipin synthase catalyzes the synthesis of cardiolipin by transferring a phosphatidyl group from a second CDP-diacylglycerol to PG. It requires a divalent metal cation cofactor. Newly synthesized cardiolipins undergo remodeling, a process carried out by the enzyme tafazzin. A mutated tafazzin gene disrupts this post-synthetic remodeling and causes Barth syndrome (BTHS), an X-linked human disease (PMID: 16973164). BTHS patients seem to lack acyl specificity and consequently, many potential cardiolipin species can exist (PMID: 16226238).

References:
PMID 16678169, PMID 21173190, PMID 22409430, PMID 18238778, PMID 16460752, PMID 24549054, PMID 7772607, PMID 14702039, PMID 17974005